One subsystem of SRR9206146.asm1 (Gibbons-Lab/2021_microbiome_course_data), a genome-scale metabolic model of an organism or community that the file does not name: 5 reactions and 4 genes.
The model file names no subsystems; reactions are grouped by the subsystem or pathway that their identifiers have in BiGG, VMH, KEGG or MetaCyc, so a group may be only a fragment of its pathway.

- Dehydroglycine + H2O + H+ => Glyoxylate + Ammonium in the cytosol. Dehydroglycine Hydratase, spontaneous (no gene).
- 2 Glyoxylate + H+ => 2-Hydroxy-3-oxopropanoate + CO2 in the cytosol. Glyoxalate carboligase (EC 4.1.1.47), encoded by k141_134_18.
- Glyoxylate + H+ + Nicotinamide adenine dinucleotide - reduced => Glycolate + Nicotinamide adenine dinucleotide in the cytosol. Glycolate dehydrogenase (NAD) (EC 1.1.1.26, 1.1.1.29, 1.1.1.79), encoded by k141_227_64 or k141_532_52.
- Glyoxylate + H+ + Nicotinamide adenine dinucleotide phosphate - reduced => Glycolate + Nicotinamide adenine dinucleotide phosphate in the cytosol. Glycolate dehydrogenase (NADP) (EC 1.1.1.79), encoded by k141_227_64 or k141_532_52.
- ATP + (R)-Glycerate => 3-Phospho-D-glycerate + ADP + H+ in the cytosol. Glycerate kinase (EC 2.7.1.31), encoded by k141_260_12.

Genes: k141_134_18, k141_260_12, k141_227_64, k141_532_52

Subsystem: Glyoxylate Metabolism